KBase model GCF_001719165.1: Lipopolysaccharide Biosynthesis / Recycling
Organism: Erythrobacter litoralis
10 reactions.
The model file names no subsystems; reactions are grouped by the subsystem or pathway that their identifiers have in BiGG, VMH, KEGG or MetaCyc, so a group may be only a fragment of its pathway.

- ATP + heptosyl-heptosyl-kdo2-lipidA → ADP + 4 H+ + phospho-heptosyl-heptosyl-kdo2-lipidA in the cytosol. LPS heptose kinase I (LPS core synthesis), no gene assigned.
- ADP-L-glycero-D-manno-heptose + phospho-heptosyl-heptosyl-kdo2-lipidA → ADP + heptosyl-phospho-heptosyl-heptosyl-kdo2-lipidA in the cytosol. heptosyltransferase III (LPS core synthesis), no gene assigned.
- ATP + heptosyl-phospho-heptosyl-heptosyl-kdo2-lipidA → ADP + H+ + phospho-heptosyl-phospho-heptosyl-heptosyl-kdo2-lipidA in the cytosol. LPS heptose kinase II (LPS core synthesis), no gene assigned.
- CMP-KDO + phospho-heptosyl-phospho-heptosyl-heptosyl-kdo2-lipidA → CMP + H+ + kdo-phospho-heptosyl-phospho-heptosyl-heptosyl-kdo2-lipidA in the cytosol. 3-deoxy-D-manno-octulosonic acid transferase III (LPS core biosynthesis), no gene assigned.
- 4 H+ + dTDP-rhamnose + kdo-phospho-heptosyl-phospho-heptosyl-heptosyl-kdo2-lipidA → dTDP + inner core oligosaccharide lipid A in the cytosol. rhamnosyltransferase I (LPS core biosynthesis), no gene assigned.
- UDP-glucose + inner core oligosaccharide lipid A → UDP + 4 H+ + glucosyl-inner core oligosaccharide lipid A in the cytosol. glucosyltransferase I (LPS core synthesis), no gene assigned.
- UDP-glucose + glucosyl-inner core oligosaccharide lipid A → UDP + galactosyl-glucosyl-inner core oligosaccharide lipid A in the cytosol. galactosyltransferase I (LPS core synthesis), no gene assigned.
- UDP-glucose + galactosyl-glucosyl-inner core oligosaccharide lipid A → UDP + glucosyl-galactosyl-glucosyl-inner core oligosaccharide lipid A in the cytosol. glucosyltransferase II (LPS core synthesis), no gene assigned.
- UDP-glucose + glucosyl-galactosyl-glucosyl-inner core oligosaccharide lipid A → UDP + glucosyl-glucosyl-galactosyl-glucosyl-inner core oligosaccharide lipid A in the cytosol. glucosyltransferase III (LPS core synthesis), no gene assigned.
- ADP-L-glycero-D-manno-heptose + glucosyl-glucosyl-galactosyl-glucosyl-inner core oligosaccharide lipid A → ADP + core oligosaccharide lipid A in the cytosol. heptosyltransferase IV (LPS core synthesis), no gene assigned.